One subsystem of pfal_T (Chenmengpin/computational-biology), a genome-scale metabolic model of Plasmodium falciparum 3D7: 4 reactions and 1 gene.

1. hexokinase (D-glucose:ATP), EC 2.7.1.1, 2.7.1.2
   ATP + D-Glucose -> ADP + D-Glucose6-phosphate + H+  (cytosol)
   Genes: HK [PF3D7_0624000]

2. hexokinase (D-glucosamine:ATP), EC 2.7.1.1, 2.7.1.8
   ATP + D-Glucosamine -> ADP + D-Glucosamine6-phosphate + H+  (cytosol)
   Genes: HK [PF3D7_0624000]

3. hexokinase (D-mannose:ATP), EC 2.7.1.1, 2.7.1.7
   ATP + D-Mannose -> ADP + H+ + D-Mannose6-phosphate  (cytosol)
   Genes: HK [PF3D7_0624000]

4. hexokinase (D-fructose:ATP), EC 2.7.1.1, 2.7.1.4
   ATP + D-Fructose -> ADP + D-Fructose6-phosphate + H+  (cytosol)
   Genes: HK [PF3D7_0624000]

Subsystem: Mannose and Fructose metabolism